One subsystem of AGORA2 Salmonella enterica subsp enterica serovar Kentucky str CVM29188, a genome-scale metabolic model of Salmonella enterica subsp enterica serovar Kentucky str CVM29188, version 2.01: 15 reactions and 23 genes.

1. 4-amino-5-hydroxymethyl-2-methylpyrimidine synthetase
   5-amino-1-(5-phospho-D-ribosyl)imidazole + Water → 4-Amino-5-hydroxymethyl-2-methylpyrimidine + glycolaldehyde + 0.5 O2 + hydrogenphosphate  (cytosol)
   Genes: SEKA_RS23995

2. hydroxymethylpyrimidine kinase (ATP), EC 2.7.1.49
   4-Amino-5-hydroxymethyl-2-methylpyrimidine + ATP → 4-Amino-2-methyl-5-phosphomethylpyrimidine + ADP + proton  (cytosol)
   Genes: SEKA_RS14990

3. phosphomethylpyrimidine kinase, EC 2.7.4.7
   4-Amino-2-methyl-5-phosphomethylpyrimidine + ATP → 2-Methyl-4-amino-5-hydroxymethylpyrimidine diphosphate + ADP  (cytosol)
   Genes: 439842.1.1950_18.peg

4. thiamine-phosphate diphosphorylase, EC 2.5.1.3
   2-Methyl-4-amino-5-hydroxymethylpyrimidine diphosphate + 4-Methyl-5-(2-phosphoethyl)-thiazole + proton → Diphosphate + Thiamin monophosphate  (cytosol)
   Genes: SEKA_RS23990

5. Thiamin Phosphatase, EC 3.1.3.1, 3.1.3.100, 3.1.3.2
   Water + Thiamin monophosphate → hydrogenphosphate + Thiamin  (cytosol)
   Genes: WP_000830109.1

6. thiamine kinase, EC 2.7.1.89
   ATP + Thiamin → ADP + proton + Thiamin monophosphate  (cytosol)
   Genes: SEKA_RS10250 or WP_001257341.1

7. thiamine-phosphate kinase, EC 2.7.4.16
   ATP + Thiamin monophosphate → ADP + Thiamine diphosphate  (cytosol)
   Genes: WP_000752133.1 or SEKA_RS28070

8. Thiamine-phosphate diphosphorylase
   2-Methyl-4-amino-5-hydroxymethylpyrimidine diphosphate + 4-Methyl-5-[2-(phosphonooxy)ethyl]-1,3-thiazole-2-carboxylate + 2 proton ⇌ Carbon dioxide + Diphosphate + Thiamin monophosphate  (cytosol)
   Genes: 439842.1.3935_5.peg

9. thiaminase, EC 3.5.99.2
   Water + Thiamin → 4-Amino-5-hydroxymethyl-2-methylpyrimidine + 4-Methyl-5-(2-hydroxyethyl)-thiazole + proton  (cytosol)
   Genes: WP_001237059.1 or SEKA_RS08180

10. hydroxyethylthiazole kinase, EC 2.7.1.50
   4-Methyl-5-(2-hydroxyethyl)-thiazole + ATP → 4-Methyl-5-(2-phosphoethyl)-thiazole + ADP + proton  (cytosol)
   Genes: WP_001182163.1 or SEKA_RS14995

11. 4-amino-2-methyl-5-phosphomethylpyrimidine synthetase
   5-amino-1-(5-phospho-D-ribosyl)imidazole + Water + Nicotinamide adenine dinucleotide → 4-Amino-2-methyl-5-phosphomethylpyrimidine + 2 Formate + 3 proton + Nicotinamide adenine dinucleotide - reduced  (cytosol)

12. 4-amino-2-methyl-5-phosphomethylpyrimidine synthetase
   5-amino-1-(5-phospho-D-ribosyl)imidazole + S-Adenosyl-L-methionine → 4-Amino-2-methyl-5-phosphomethylpyrimidine + carbon monoxide + 5-Deoxyadenosine + Formate + 2 proton + L-methionine  (cytosol)
   Genes: 439842.1.3936_16.peg

13. tRNA uracil 4-sulfurtransferase
   Adenylyl-[ThiS protein] + S-sulfanylcysteine-[IscS protein] + Nicotinamide adenine dinucleotide phosphate - reduced ⇌ AMP + HS-[IscS protein] + Nicotinamide adenine dinucleotide phosphate + Thiocarboxy-[ThiS protein]  (cytosol)
   Genes: 439842.1.4855_21.peg

14. Thiazole synthase
   1-deoxy-D-xylulose 5-phosphate + Iminoglycine + Thiocarboxy-[ThiS protein] ⇌ 2-[(2R,5Z)-2-Carboxy-4-methylthiazol-5(2H)-ylidene]ethyl phosphate + 2 Water + proton + [ThiS protein]  (cytosol)
   Genes: 439842.1.3932.peg

15. thiazole phosphate synthesis
   ATP + L-cysteine + 1-deoxy-D-xylulose 5-phosphate + L-tyrosine → 4-Hydroxy-benzyl alcohol + 4-Methyl-5-(2-phosphoethyl)-thiazole + L-alanine + AMP + Carbon dioxide + Water + proton + Diphosphate  (cytosol)
   Genes: (SEKA_RS23980 or WP_001166845.1) and SEKA_RS23975 and unknown genes and (SEKA_RS25495 or WP_000143857.1) and SEKA_RS23985

Subsystem: Thiamine metabolism